One subsystem of AGORA2 Staphylococcus aureus M0396, a genome-scale metabolic model of Staphylococcus aureus M0396, version 2.01: 23 reactions and 14 genes.

reaction | equation | compartment | EC | gene rule | PMID
Carbamoyl-Phosphate Synthase (Glutamine-Hydrolysing) | 2 ATP + L-glutamine + H2O + Bicarbonate → 2 ADP + Carbamoyl phosphate + L-glutamate + 2 H+ + phosphate | cytosol | 6.3.5.5 | 1158529.3.1262_4.peg or 1158529.3.1263_1.peg | -
aspartate carbamoyltransferase | L-aspartate + Carbamoyl phosphate → N-Carbamoyl-L-aspartate + H+ + phosphate | cytosol | 2.1.3.2 | 1158529.3.1260_5.peg | -
Dihydroorotase | (S)-dihydroorotate + H2O ⇌ N-Carbamoyl-L-aspartate + H+ | cytosol | 3.5.2.3 | 1158529.3.1261_6.peg | -
CTP Synthase (Glutamine) | ATP + L-glutamine + H2O + UTP → ADP + CTP + L-glutamate + 2 H+ + phosphate | cytosol | 6.3.4.2 | 1158529.3.2173_19.peg | -
dihydoorotic acid dehydrogenase (quinone8) | (S)-dihydroorotate + Ubiquinone-8 → Orotate + Ubiquinol-8 | cytosol | 1.3.5.2 | 1158529.3.95_12.peg | -
Orotidine-5-phosphate pyrophosphate phosphoribosyltransferase | Orotate + 5-Phospho-alpha-D-ribose 1-diphosphate → Orotidine 5-phosphate + Diphosphate | cytosol | 2.4.2.10 | 1158529.3.1265_13.peg | -
Orotidine-5-Phosphate Decarboxylase | H+ + Orotidine 5-phosphate → CO2 + UMP | cytosol | 4.1.1.23 | 1158529.3.1264_14.peg | -
dihydroorotic acid (menaquinone-8) | (S)-dihydroorotate + Menaquinone 8 → Menaquinol 8 + Orotate | cytosol | 1.3.5.2 | 1158529.3.95_12.peg | -
Uridine Kinase (ATP:Uridine) | ATP + Uridine → ADP + H+ + UMP | cytosol | 2.7.1.213, 2.7.1.48 | UI7_RS12560 | -
cytidine kinase (dCTP:Cytidine) | Cytidine + dCTP → CMP + dCDP + H+ | cytosol | 2.7.1.48 | UI7_RS12560 | -
cytidine kinase (dUTP:Cytidine) | Cytidine + dUTP → CMP + dUDP + H+ | cytosol | 2.7.1.48 | UI7_RS12560 | -
cytidine kinase (dATP:Cytidine) | Cytidine + dATP → CMP + dADP + H+ | cytosol | 2.7.1.48 | UI7_RS12560 | -
cytidine kinase (dGTP:Cytidine) | Cytidine + dGTP → CMP + dGDP + H+ | cytosol | 2.7.1.48 | UI7_RS12560 | -
cytidine kinase (dTTP:Cytidine) | Cytidine + dTTP → CMP + dTDP + H+ | cytosol | 2.7.1.48 | UI7_RS12560 | -
uridine kinase (GTP:Uridine) | GTP + Uridine → GDP + H+ + UMP | cytosol | 2.7.1.48 | UI7_RS12560 | -
uridine kinase (ITP:Uridine) | ITP(3-) + Uridine → H+ + IDP(3-) + UMP | cytosol | 2.7.1.48 | UI7_RS12560 | -
uridine kinase (UTP:Uridine) | Uridine + UTP → H+ + UDP + UMP | cytosol | 2.7.1.48 | UI7_RS12560 | -
uridine kinase (dCTP:Uridine) | dCTP + Uridine → dCDP + H+ + UMP | cytosol | 2.7.1.48 | UI7_RS12560 | -
uridine kinase (dUTP:Uridine) | dUTP + Uridine → dUDP + H+ + UMP | cytosol | 2.7.1.48 | UI7_RS12560 | -
uridine kinase (dATP:Uridine) | dATP + Uridine → dADP + H+ + UMP | cytosol | 2.7.1.48 | UI7_RS12560 | -
uridine kinase (dGTP:Uridine) | dGTP + Uridine → dGDP + H+ + UMP | cytosol | 2.7.1.48 | UI7_RS12560 | -
uridine kinase (dTTP:Uridine) | dTTP + Uridine → dTDP + H+ + UMP | cytosol | 2.7.1.48 | UI7_RS12560 | -
yUMP synthetase | alpha-D-Ribose 5-phosphate + uracil ⇌ H2O + Pseudouridine 5-phosphate | cytosol | 4.2.1.70 | (UI7_RS15265 and UI7_RS10590) or unknown genes and UI7_RS13215 and UI7_RS11975 and UI7_RS10220 and unknown gene) | -

Subsystem: Pyrimidine synthesis